beta-Alanine metabolism in Pseudomonas luteola
Subsystem of 47886.11 (emmamglass/ProbioticsAndWomensHealth), a genome-scale metabolic model of Pseudomonas luteola. It holds 9 reactions and 20 genes.
The model file names no subsystems; reactions are grouped by the subsystem or pathway that their identifiers have in BiGG, VMH, KEGG or MetaCyc, so a group may be only a fragment of its pathway.
Gene identifiers with a prefix, such as dex:HWD60_13890, appear to be sequence matches in KEGG and can belong to other species.

1. 3-Hydroxypropionyl-CoA hydro-lyase, EC 4.2.1.116, 4.2.1.17
   3-Hydroxypropanoyl-CoA ⇌ Acrylyl-CoA + H2O  (cytosol)
   Genes: dex:HWD60_13890 or malk:MalAC0309_0421 or plul:FOB45_16935 or plul:FOB45_12735 or plul:FOB45_15785 or plul:FOB45_18525

2. Propanoyl-Coa:(Acceptor) 2,3-Oxidoreductase, EC 1.3.99.3
   Acrylyl-CoA + FADH2 → FAD + Propionyl-CoA  (cytosol)
   Genes: mee:DA075_21555 or rpt:Rpal_0885 or bme:BMEII0495 or rhq:IM25_17325

3. 3-aminopropanal:NAD+ oxidoreductase, EC 1.2.1.-, 1.2.1.19, 1.2.1.3
   3-Aminopropanal + H2O + NAD ⇌ beta-Alanine + NADH + 2 H+  (cytosol)
   Genes: plul:FOB45_07640 or sld:T261_0279 or plul:FOB45_26515

4. 3-Aminopropanoate:2-oxoglutarate aminotransferase, EC 2.6.1.19, 2.6.1.55
   2-Oxoglutarate + beta-Alanine ⇌ L-Glutamate + 3-Oxopropanoate  (cytosol)
   Genes: plul:FOB45_24940

5. 3-Oxopropanoate:NAD+ oxidoreductase (decarboxylating,, EC 1.2.1.18, 1.2.1.27
   3-Oxopropanoate + NAD + CoA ⇌ NADH + CO2 + Acetyl-CoA  (cytosol)
   Genes: plul:FOB45_15685 or plul:FOB45_23840 or plul:FOB45_08790

6. 3-Oxopropanoate:NADP+ oxidoreductase (decarboxylating,, EC 1.2.1.18
   NADP + CoA + 3-Oxopropanoate ⇌ NADPH + CO2 + Acetyl-CoA  (cytosol)
   Genes: plul:FOB45_15685 or plul:FOB45_23840 or plul:FOB45_08790

7. Beta-Alanine--Pyruvate Aminotransferase, EC 2.6.1.18
   L-Alanine + 3-Oxopropanoate ⇌ Pyruvate + beta-Alanine  (cytosol)
   Genes: plul:FOB45_23845

8. Pantoate:Beta-Alanine Ligase (Amp-Forming), EC 6.3.2.1
   ATP + beta-Alanine + Pantoate → PPi + AMP + 2 H+ + PAN  (cytosol)
   Genes: plul:FOB45_22880

9. Malonyl-CoA Decarboxylase, EC 4.1.1.9
   H+ + Malonyl-CoA → CO2 + Acetyl-CoA  (cytosol)
   Genes: sme:SMa0151